Lactobacillus delbrueckii subsp. delbrueckii DSM 20074 = JCM 1012 (Tjmoutinho/Lactobacillus): Tryptophan metabolism
Organism: Lactobacillus delbrueckii subsp. delbrueckii DSM 20074 = JCM 1012
5 reactions and 2 genes.
The model file names no subsystems; reactions are grouped by the subsystem or pathway that their identifiers have in BiGG, VMH, KEGG or MetaCyc, so a group may be only a fragment of its pathway.

1. 5-Hydroxykynurenamine decarboxy-lyase, EC 4.1.1.28
   CO2 + 5-Hydroxykynurenamine <=> H+ + 5-Hydroxykynurenine  (cytosol)
   Genes: 1423823_._3_._peg_._1103

2. L-Tryptophan decarboxy-lyase, EC 4.1.1.105, 4.1.1.28
   L-Tryptophan + H+ => CO2 + Tryptamine  (cytosol)
   Genes: 1423823_._3_._peg_._1103

3. rxn03366, EC 1.2.1.-
   H2O + NADP + 5-(2'-Formylethyl)-4,6-dihydroxypicolinate <=> NADPH + 2 H+ + 5-(2'-Carboxyethyl)-4,6-dihydroxypicolinate  (cytosol)
   Genes: 1423823_._3_._peg_._92

4. rxn03365, EC 1.2.1.-
   H2O + NAD + 5-(2'-Formylethyl)-4,6-dihydroxypicolinate <=> NADH + 2 H+ + 5-(2'-Carboxyethyl)-4,6-dihydroxypicolinate  (cytosol)
   Genes: 1423823_._3_._peg_._92

5. 5-Hydroxy-L-tryptophan decarboxy-lyase, EC 4.1.1.28
   H+ + 5-Hydroxy-L-tryptophan <=> CO2 + Serotonin  (cytosol)
   Genes: 1423823_._3_._peg_._1103